Exchange/demand reaction in Morganella morganii subsp. morganii KT
Subsystem of AGORA 1.03 Morganella morganii subsp. morganii KT, a genome-scale metabolic model of Morganella morganii subsp. morganii KT. It holds 169 reactions and 102 genes.

- ATP + H2O => ADP + H+ + phosphate in the cytosol. Demand for ATP, Cytosolic, no gene assigned.
- => DNA replication in the cytosol. DNA replication, encoded by g.24411.CDS.309 and g.24411.CDS.1079 and g.24411.CDS.1588 and g.24411.CDS.2854 and (g.24411.CDS.812 or g.24411.CDS.1281) and unknown gene and g.24411.CDS.3695 and g.24411.CDS.462 and unknown genes and g.24411.CDS.1149 and g.24411.CDS.1137 and g.24411.CDS.2470 and g.24411.CDS.2606 and unknown gene and g.24411.CDS.1191 and g.24411.CDS.2438 and g.24411.CDS.2716 and unknown genes and g.24411.CDS.3466 and g.24411.CDS.1159 and unknown gene.
- => Protein biosynthesis in the cytosol. Protein biosynthesis, encoded by g.24411.CDS.2478 and g.24411.CDS.971 and g.24411.CDS.2417 and g.24411.CDS.3621 and g.24411.CDS.3114 and unknown gene and g.24411.CDS.2358 and g.24411.CDS.3029 and g.24411.CDS.3224 and (g.24411.CDS.986 or g.24411.CDS.1167 or g.24411.CDS.504) and (g.24411.CDS.1767 or g.24411.CDS.2622) and g.24411.CDS.3488 and g.24411.CDS.3449 and g.24411.CDS.3313 and unknown gene and g.24411.CDS.1693 and g.24411.CDS.722 and g.24411.CDS.585 and g.24411.CDS.868 and g.24411.CDS.179 and unknown gene and g.24411.CDS.471 and g.24411.CDS.2797 and g.24411.CDS.511 and g.24411.CDS.2013 and g.24411.CDS.163 and g.24411.CDS.1564 and g.24411.CDS.1163 and g.24411.CDS.3303 and g.24411.CDS.1476 and g.24411.CDS.3008 and g.24411.CDS.3252 and unknown gene and g.24411.CDS.3014 and g.24411.CDS.2252 and g.24411.CDS.1018 and unknown gene and (g.24411.CDS.1649 or g.24411.CDS.2721) and g.24411.CDS.3082 and g.24411.CDS.410 and g.24411.CDS.2407 and g.24411.CDS.2429 and g.24411.CDS.2267 and g.24411.CDS.3108 and g.24411.CDS.3638 and g.24411.CDS.3639 and g.24411.CDS.3149 and g.24411.CDS.2761 and g.24411.CDS.2955 and g.24411.CDS.3310 and g.24411.CDS.3517 and g.24411.CDS.518 and g.24411.CDS.866 and g.24411.CDS.3592 and g.24411.CDS.452 and g.24411.CDS.767 and g.24411.CDS.3013 and g.24411.CDS.3688 and g.24411.CDS.3194 and g.24411.CDS.3432 and g.24411.CDS.3620 and g.24411.CDS.2725 and g.24411.CDS.688 and g.24411.CDS.1014 and g.24411.CDS.3490 and g.24411.CDS.16 and g.24411.CDS.1801 and g.24411.CDS.1047 and g.24411.CDS.3547 and g.24411.CDS.3489 and g.24411.CDS.3652 and unknown gene and g.24411.CDS.3225 and g.24411.CDS.405 and g.24411.CDS.3586 and g.24411.CDS.1023 and g.24411.CDS.2375.
- => RNA transcription in the cytosol. RNA transcription, encoded by g.24411.CDS.577 and g.24411.CDS.1671 and g.24411.CDS.1011 and g.24411.CDS.3499 and unknown gene and g.24411.CDS.860 and g.24411.CDS.2507 and g.24411.CDS.1574 and unknown gene and g.24411.CDS.3505 and g.24411.CDS.3629 and unknown gene and g.24411.CDS.2980.
Boundary reactions, cytosol, leaves the system: 5-deoxyribose; 5-Methylthio-D-ribose; L-homocysteine.
Boundary reactions, cytosol, both ways: 4,5-dihydroxy-2,3-pentanedione; Produced biomass.
Boundary reactions, extracellular space, both ways: meso-2,6-Diaminoheptanedioate; L-dopa; 3-methyl-2-oxopentanoate; 4-Aminobutanoate; 4-Aminobenzoate; 4-hydroxybenzoate; 5-hydroxy-L-tryptophan; Citrate-Mg; acetate; acetoacetate; acetaldehyde; N-acetyl-D-glucosamine; Adenosine; Adenosylcobalamin; 2-Oxoglutarate; D-alanine; L-alanine; L-alanyl-L-aspartate; L-alanyl-L-glutamine; L-alanyl-L-glutamate; L-alanylglycine; L-alanyl-L-histidine; L-alanyl-L-leucine; L-alanyl-L-threonine; Allantoin; AMP; Arbutin; L-argininium(1+); L-asparagine; arsenite; arsenate; L-aspartate(1-); butyrate; calcium(2+); Cob(I)alamin; Cob(II)alamin; Cadmium; L-cysteinylglycine; Choline; Citrate; Chloride; carbon dioxide; Co2+; cytosine; Cu2+; L-cysteine; Cytidine; 2-deoxyadenosine; Deoxycytidine; Deoxyguanosine; Deoxyinosine; dopaminium(1+); 2-deoxy-D-ribose; Deoxyuridine; etha; ethanol; Fe2+; Fe3+; Formate; D-Fructose; Fumarate; D-Galactose; galactitol; D-Glucosamine; glycolaldehyde; D-glucose; L-glutamine; L-glutamate(1-); Glycine; Glycyl-L-asparagine; Glycyl-L-aspartate; glycine betaine; Glycerol; Glycerol 3-phosphate; Gly-Cys; Glycyl-L-glutamine; Glycyl-L-glutamate; Glycylleucine; Glycyl-L-methionine; Glycylphenylalanine; Glycylproline; Glycyl-L-tyrosine; Guanine; proton; Water; Hydrogen sulfide; Hexadecanoate (n-C16:0); Hg2+; L-histidine; histamium; Hypoxanthine; L-isoleucine; Indole; Inosine; potassium; (R)-lactate; (S)-lactate; L-leucine; L-lysinium(1+); (S)-malate(2-); Maltose; D-Mannose; D-Methionine; L-methionine; L-methionyl-L-alanine; L-methionine-R-sulfoxide; L-Methionine Sulfoxide; magnesium; Mn2+; D-Mannitol; Sodium; Nicotinate; Ammonium; NMN; Nitrite; Nitrate; O2; octadecanoate (n-C18:0); Ornithine; Lead; L-phenylalanine; Protoheme; hydrogenphosphate; propionate; Diphosphate; Phenylpropanoate; L-proline; Putrescine; Pyridoxamine; Pyridoxal; Pyridoxine; D-ribose; Salicin; D-glucitol; D-serine; L-serine; Siroheme; sulfate; Spermidine; serotonin(1+); Succinate; Sucrose; Taurine; Thiamin; L-threonine; Thymidine; Trehalose; L-tryptophan; tryptaminium; thiosulfate(2-).
Boundary reactions, extracellular space, both ways: tetradecanoate (n-C14:0); tyraminium; L-tyrosine; uracil; Urea; Uridine; L-valine; Xanthine; xanthosine; Zinc.

Genes: g.24411.CDS.309, g.24411.CDS.1079, g.24411.CDS.1588, g.24411.CDS.2854, g.24411.CDS.812, g.24411.CDS.1281, g.24411.CDS.3695, g.24411.CDS.462, g.24411.CDS.1149, g.24411.CDS.1137, g.24411.CDS.2470, g.24411.CDS.2606, g.24411.CDS.1191, g.24411.CDS.2438, g.24411.CDS.2716, g.24411.CDS.3466, g.24411.CDS.1159, g.24411.CDS.2478, g.24411.CDS.971, g.24411.CDS.2417, g.24411.CDS.3621, g.24411.CDS.3114, g.24411.CDS.2358, g.24411.CDS.3029, g.24411.CDS.3224, g.24411.CDS.986, g.24411.CDS.1167, g.24411.CDS.504, g.24411.CDS.1767, g.24411.CDS.2622, g.24411.CDS.3488, g.24411.CDS.3449, g.24411.CDS.3313, g.24411.CDS.1693, g.24411.CDS.722, g.24411.CDS.585, g.24411.CDS.868, g.24411.CDS.179, g.24411.CDS.471, g.24411.CDS.2797, g.24411.CDS.511, g.24411.CDS.2013, g.24411.CDS.163, g.24411.CDS.1564, g.24411.CDS.1163, g.24411.CDS.3303, g.24411.CDS.1476, g.24411.CDS.3008, g.24411.CDS.3252, g.24411.CDS.3014, g.24411.CDS.2252, g.24411.CDS.1018, g.24411.CDS.1649, g.24411.CDS.2721, g.24411.CDS.3082, g.24411.CDS.410, g.24411.CDS.2407, g.24411.CDS.2429, g.24411.CDS.2267, g.24411.CDS.3108, g.24411.CDS.3638, g.24411.CDS.3639, g.24411.CDS.3149, g.24411.CDS.2761, g.24411.CDS.2955, g.24411.CDS.3310, g.24411.CDS.3517, g.24411.CDS.518, g.24411.CDS.866, g.24411.CDS.3592, g.24411.CDS.452, g.24411.CDS.767, g.24411.CDS.3013, g.24411.CDS.3688, g.24411.CDS.3194, g.24411.CDS.3432, g.24411.CDS.3620, g.24411.CDS.2725, g.24411.CDS.688, g.24411.CDS.1014, g.24411.CDS.3490, g.24411.CDS.16, g.24411.CDS.1801, g.24411.CDS.1047, g.24411.CDS.3547, g.24411.CDS.3489, g.24411.CDS.3652, g.24411.CDS.3225, g.24411.CDS.405, g.24411.CDS.3586, g.24411.CDS.1023, g.24411.CDS.2375, g.24411.CDS.577, g.24411.CDS.1671, g.24411.CDS.1011, g.24411.CDS.3499, g.24411.CDS.860, g.24411.CDS.2507, g.24411.CDS.1574, g.24411.CDS.3505, g.24411.CDS.3629, g.24411.CDS.2980